SRR9206461.asm1 (Gibbons-Lab/2021_microbiome_course_data): Alternate Carbon and Nitrogen source, D Amino acids Metabolism
Organism: an organism or community that the file does not name
3 reactions and 1 gene.
The model file names no subsystems; reactions are grouped by the subsystem or pathway that their identifiers have in BiGG, VMH, KEGG or MetaCyc, so a group may be only a fragment of its pathway.

- L-Cysteine <=> D-Cysteine in the cytosol. Cysteine racemase, encoded by k141_63_40.
- L-Methionine <=> D-Methionine in the cytosol. Methionine racemase, encoded by k141_63_40.
- FAD + H2O + D-Methionine => 2-keto-4-methylthiobutyrate + FADH2 + Ammonium in the cytosol. D Amino acid dehydrogenase  D met, no gene assigned.